# Metabolic pathways - Caldimicrobium thiodismutans (part 4 of 4)
KEGG pathway cthi01100
Organism: Caldimicrobium thiodismutans (Prokaryotes > Bacteria > Thermodesulfobacteriota > Caldimicrobium)
The steps and any description are KEGG's general ones. This genome's genes are matched to them by orthology.

## Further reactions
  3-Sulfinylpyruvate <=> 3-Sulfino-L-alanine. 3-Sulfino-L-alanine + 2-Oxoglutarate <=> 3-Sulfinylpyruvate + L-Glutamate (R02619, EC 2.6.1.1). Catalysed by aspartate aminotransferase: THC_1748; aspartate aminotransferase: THC_1774.
  L-Cysteine + [Enzyme]-cysteine <=> [Enzyme]-S-sulfanylcysteine. [Enzyme]-cysteine + L-Cysteine <=> [Enzyme]-S-sulfanylcysteine + L-Alanine (R07460, EC 2.8.1.7). Catalysed by cysteine desulfurase: THC_1167, THC_1533.
  Mercaptopyruvate <=> L-Cysteine. L-Cysteine + 2-Oxoglutarate <=> Mercaptopyruvate + Glutamate (R00896, EC 2.6.1.1). Catalysed by aspartate aminotransferase: THC_1748; aspartate aminotransferase: THC_1774.
  Oxaloacetate <=> L-Aspartate. L-Aspartate + H2O + Oxygen <=> Oxaloacetate + Ammonia + Hydrogen peroxide (R00357, EC 1.4.3.16). Catalysed by L-aspartate oxidase: THC_0861.
  L-Threonine O-3-phosphate <=> D-1-Aminopropan-2-ol O-phosphate. L-Threonine O-3-phosphate <=> D-1-Aminopropan-2-ol O-phosphate + CO2 (R06530, EC 4.1.1.81). Catalysed by threonine-phosphate decarboxylase: THC_0081.
  D-Glutamate <=> D-Glutamine. D-Glutamine + H2O <=> D-Glutamate + Ammonia (R01579, EC 3.5.1.2). Catalysed by phosphoribosylformylglycinamidine synthase subunit PurQ / glutaminase: THC_0203.
  5'-Methylthioadenosine <=> 5'-S-Methyl-5'-thioinosine. 5'-Methylthioadenosine + H2O <=> 5'-S-Methyl-5'-thioinosine + Ammonia (R09660, EC 3.5.4.31). Catalysed by 5-methylthioadenosine/S-adenosylhomocysteine deaminase: THC_0108.
  (S)-3-Hydroxyisobutyrate <=> (S)-Methylmalonate semialdehyde. (S)-3-Hydroxyisobutyrate + NAD+ <=> (S)-Methylmalonate semialdehyde + NADH + H+ (R05066, EC 1.1.1.31). Catalysed by 3-hydroxyisobutyrate dehydrogenase: THC_0853.
  GTP <=> GMP. GTP + H2O <=> GMP + Diphosphate (R00426, EC 3.6.1.9). Catalysed by nucleoside triphosphate diphosphatase: THC_0562.
  GTP <=> Guanosine 3'-diphosphate 5'-triphosphate. ATP + GTP <=> AMP + Guanosine 3'-diphosphate 5'-triphosphate (R00429, EC 2.7.6.5). Catalysed by GTP diphosphokinase / guanosine-3',5'-bis(diphosphate) 3'-diphosphatase: THC_0580.
  Guanosine 3'-diphosphate 5'-triphosphate <=> Guanosine 3',5'-bis(diphosphate). Guanosine 3'-diphosphate 5'-triphosphate + H2O <=> Guanosine 3',5'-bis(diphosphate) + Orthophosphate (R03409, EC 3.6.1.11, 3.6.1.40). Catalysed by exopolyphosphatase / guanosine-5'-triphosphate,3'-diphosphate pyrophosphatase: THC_1650.
  Guanosine 3',5'-bis(diphosphate) <=> GDP. Guanosine 3',5'-bis(diphosphate) + H2O <=> GDP + Diphosphate (R00336, EC 3.1.7.2). Catalysed by GTP diphosphokinase / guanosine-3',5'-bis(diphosphate) 3'-diphosphatase: THC_0580.
  Guanine <=> GMP. GMP + Diphosphate <=> Guanine + 5-Phospho-alpha-D-ribose 1-diphosphate (R01229, EC 2.4.2.8). Catalysed by hypoxanthine phosphoribosyltransferase: THC_1442.
  Xanthine <=> Xanthosine 5'-phosphate. Xanthosine 5'-phosphate + Diphosphate <=> Xanthine + 5-Phospho-alpha-D-ribose 1-diphosphate (R02142, EC 2.4.2.8). Catalysed by hypoxanthine phosphoribosyltransferase: THC_1442.
  Xanthosine 5'-phosphate <=> Xanthosine. Xanthosine 5'-phosphate + H2O <=> Xanthosine + Orthophosphate (R02719, EC 3.1.3.5). Catalysed by 5'/3'-nucleotidase: THC_1226.
  Xanthosine <=> Xanthine. Xanthosine + Orthophosphate <=> Xanthine + alpha-D-Ribose 1-phosphate (R02297, EC 2.4.2.1). Catalysed by purine-nucleoside phosphorylase: THC_0161; purine-nucleoside phosphorylase: THC_0744.
  dGTP <=> dGMP. dGTP + H2O <=> dGMP + Diphosphate (R01855, EC 3.6.1.-). Catalysed by XTP/dITP diphosphohydrolase: THC_0427.
  dGTP <=> Deoxyguanosine. dGTP + H2O <=> Deoxyguanosine + Triphosphate (R01856, EC 3.1.5.1). Catalysed by dGTPase: THC_1570.
  Deoxyguanosine <=> dGMP. dGMP + H2O <=> Deoxyguanosine + Orthophosphate (R01968, EC 3.1.3.5). Catalysed by 5'/3'-nucleotidase: THC_1226.
  Deoxyguanosine <=> Guanine. Deoxyguanosine + Orthophosphate <=> Guanine + 2-Deoxy-D-ribose 1-phosphate (R01969, EC 2.4.2.1). Catalysed by purine-nucleoside phosphorylase: THC_0161; purine-nucleoside phosphorylase: THC_0744.
  Folinic acid <=> 5,10-Methenyltetrahydrofolate. ATP + Folinic acid + H+ <=> ADP + Orthophosphate + 5,10-Methenyltetrahydrofolate (R02301, EC 6.3.3.2). Catalysed by 5-formyltetrahydrofolate cyclo-ligase: THC_0301.
  Tetrahydrofolate <=> 10-Formyltetrahydrofolate. L-Methionyl-tRNA + 10-Formyltetrahydrofolate <=> Tetrahydrofolate + N-Formylmethionyl-tRNA (R03940, EC 2.1.2.9). Catalysed by methionyl-tRNA formyltransferase: THC_1579.
  Hydrogen sulfide <=> Thiosulfate. Thiosulfate + Menaquinol <=> Sulfite + Hydrogen sulfide + Menaquinone (R10149, EC 1.8.5.5). Catalysed by thiosulfate reductase / polysulfide reductase chain A: THC_0921.
  Adenylyl sulfate <=> P1,P4-Bis(5'-adenosyl)tetraphosphate. Adenylyl sulfate + ATP <=> Sulfate + P1,P4-Bis(5'-adenosyl)tetraphosphate (R01618, EC 2.7.7.53). Catalysed by ATP adenylyltransferase: THC_1460.
  Adenosine <=> Adenine. Adenosine + Orthophosphate <=> Adenine + alpha-D-Ribose 1-phosphate (R01561, EC 2.4.2.1). Catalysed by purine-nucleoside phosphorylase: THC_0161; purine-nucleoside phosphorylase: THC_0744; purine-nucleoside/S-methyl-5'-thioadenosine phosphorylase / adenosine deaminase: THC_0426.
  P1,P4-Bis(5'-adenosyl)tetraphosphate <=> ADP. ADP + ATP <=> Orthophosphate + P1,P4-Bis(5'-adenosyl)tetraphosphate (R00126, EC 2.7.7.53). Catalysed by ATP adenylyltransferase: THC_1460.
  ATP <=> AMP. ATP + H2O <=> AMP + Diphosphate (R00087, EC 3.6.1.9). Catalysed by nucleoside triphosphate diphosphatase: THC_0562.
  dADP <=> dAMP. ATP + dAMP <=> ADP + dADP (R01547, EC 2.7.4.3). Catalysed by adenylate kinase: THC_1064, THC_1699.
  dAMP <=> Deoxyadenosine. dAMP + H2O <=> Deoxyadenosine + Orthophosphate (R02088, EC 3.1.3.5). Catalysed by 5'/3'-nucleotidase: THC_1226.
  Deoxyadenosine <=> Adenine. Deoxyadenosine + Orthophosphate <=> Adenine + 2-Deoxy-D-ribose 1-phosphate (R02557, EC 2.4.2.1). Catalysed by purine-nucleoside phosphorylase: THC_0161; purine-nucleoside phosphorylase: THC_0744.
  Sulfite <=> Hydrogen sulfide. Sulfite + 3 NADH + 3 H+ <=> Hydrogen sulfide + 3 NAD+ + 3 H2O (R10146). Catalysed by anaerobic sulfite reductase subunit C: THC_0410.
  Dimethyl sulfide <=> Dimethyl sulfoxide. Dimethyl sulfide + Menaquinone + H2O <=> Dimethyl sulfoxide + Menaquinol (R09501, EC 1.8.5.3). Catalysed by dimethyl sulfoxide reductase iron-sulfur subunit: THC_0475; dimethyl sulfoxide reductase membrane subunit: THC_0476; anaerobic dimethyl sulfoxide reductase subunit A: THC_0474.
  Cob(I)yrinate a,c diamide <=> Adenosyl cobyrinate a,c diamide. Cob(I)yrinate a,c diamide + ATP <=> Adenosyl cobyrinate a,c diamide + Triphosphate (R05220, EC 2.5.1.17). Catalysed by cob(I)alamin adenosyltransferase: THC_0241.
  Hypoxanthine <=> Deoxyinosine. Deoxyinosine + Orthophosphate <=> Hypoxanthine + 2-Deoxy-D-ribose 1-phosphate (R02748, EC 2.4.2.1). Catalysed by purine-nucleoside phosphorylase: THC_0161; purine-nucleoside phosphorylase: THC_0744.
  IMP <=> Hypoxanthine. IMP + Diphosphate <=> Hypoxanthine + 5-Phospho-alpha-D-ribose 1-diphosphate (R01132, EC 2.4.2.8). Catalysed by hypoxanthine phosphoribosyltransferase: THC_1442.
  Dimethylallyl diphosphate <=> tRNA containing 6-isopentenyladenosine. Dimethylallyl diphosphate + tRNA adenine <=> Diphosphate + tRNA containing 6-isopentenyladenosine (R01122, EC 2.5.1.75). Catalysed by tRNA dimethylallyltransferase: THC_0942.
  3-Methyl-2-oxobutanoic acid <=> L-Valine. L-Valine + Pyruvate <=> 3-Methyl-2-oxobutanoic acid + L-Alanine (R01215, EC 2.6.1.66). Catalysed by alanine-synthesizing transaminase: THC_0626.
  2-Oxobutanoate <=> Propanoyl-CoA. 2 Oxidized ferredoxin + 2-Oxobutanoate + CoA <=> 2 Reduced ferredoxin + Propanoyl-CoA + CO2 + 2 H+ (R01199, EC 1.2.7.1). Catalysed by pyruvate ferredoxin oxidoreductase alpha subunit: THC_0010; pyruvate ferredoxin oxidoreductase beta subunit: THC_0011; pyruvate ferredoxin oxidoreductase delta subunit: THC_0009; pyruvate ferredoxin oxidoreductase gamma subunit: THC_0008.
  D-Fructose 1-phosphate <=> Glycerone phosphate. D-Fructose 1-phosphate <=> Glycerone phosphate + D-Glyceraldehyde (R02568, EC 4.1.2.13). Catalysed by fructose 1,6-bisphosphate aldolase/phosphatase: THC_0172; fructose-bisphosphate aldolase, class II: THC_1485.
  beta-D-Glucose <=> beta-D-Glucose 6-phosphate. ATP + beta-D-Glucose <=> ADP + beta-D-Glucose 6-phosphate (R01600, EC 2.7.1.2). Catalysed by glucokinase: THC_1056.
  CTP <=> CMP. CTP + H2O <=> CMP + Diphosphate (R00515, EC 3.6.1.65, 3.6.1.9). Catalysed by nucleoside triphosphate diphosphatase: THC_0562; (d)CTP diphosphatase: THC_0949.
  CMP <=> Cytidine. CMP + H2O <=> Cytidine + Orthophosphate (R00511, EC 3.1.3.5). Catalysed by 5'/3'-nucleotidase: THC_1226.
  CDP <=> CMP. ATP + CMP <=> ADP + CDP (R00512, EC 2.7.4.25). Catalysed by CMP/dCMP kinase: THC_0538.
  dCTP <=> dCMP. dCTP + H2O <=> dCMP + Diphosphate (R01668, EC 3.6.1.65). Catalysed by (d)CTP diphosphatase: THC_0949.
  dUDP <=> dUMP. ATP + dUMP <=> ADP + dUDP (R02098, EC 2.7.4.9). Catalysed by dTMP kinase: THC_0238.
  dUMP <=> dCMP. dCMP + H2O <=> dUMP + Ammonia (R01663, EC 3.5.4.12). Catalysed by dCMP deaminase: THC_0003.
  L-Serine <=> 5,10-Methylenetetrahydromethanopterin. L-Serine + 5,6,7,8-Tetrahydromethanopterin <=> 5,10-Methylenetetrahydromethanopterin + Glycine + H2O (R09099, EC 2.1.2.1). Catalysed by glycine hydroxymethyltransferase: THC_0004.
  Chitobiose <=> N-Acetyl-D-glucosamine. Chitobiose + H2O <=> 2 N-Acetyl-D-glucosamine (R00022, EC 3.2.1.52). Catalysed by beta-N-acetylhexosaminidase: THC_1168.
  Protoporphyrin <=> Magnesium protoporphyrin. ATP + Protoporphyrin + Magnesium cation + H2O <=> ADP + Orthophosphate + Magnesium protoporphyrin + 2 H+ (R03877, EC 6.6.1.1). Catalysed by magnesium chelatase subunit D: THC_0620; magnesium chelatase subunit I: THC_0619.
  Hydroxyproline <=> L-1-Pyrroline-3-hydroxy-5-carboxylate. Hydroxyproline + NAD+ <=> L-1-Pyrroline-3-hydroxy-5-carboxylate + NADH + H+ (R03291, EC 1.5.1.2). Catalysed by pyrroline-5-carboxylate reductase: THC_1268.
  Hydroxyproline <=> L-1-Pyrroline-3-hydroxy-5-carboxylate. Hydroxyproline + NADP+ <=> L-1-Pyrroline-3-hydroxy-5-carboxylate + NADPH + H+ (R03293, EC 1.5.1.2). Catalysed by pyrroline-5-carboxylate reductase: THC_1268.
  alpha-D-Ribose 1-phosphate <=> D-Ribose 5-phosphate (R01057, EC 5.4.2.2). Catalysed by phosphomannomutase / phosphoglucomutase: THC_1526.
  UMP <=> UTP. UTP + H2O <=> UMP + Diphosphate (R00662, EC 3.6.1.9). Catalysed by nucleoside triphosphate diphosphatase: THC_0562.
  UMP <=> Uridine. UMP + H2O <=> Uridine + Orthophosphate (R00963, EC 3.1.3.5). Catalysed by 5'/3'-nucleotidase: THC_1226.
  UMP <=> Uracil. UMP + Diphosphate <=> Uracil + 5-Phospho-alpha-D-ribose 1-diphosphate (R00966, EC 2.4.2.9). Catalysed by pyrimidine operon attenuation protein / uracil phosphoribosyltransferase: THC_0888.
  Thiamin diphosphate <=> Thiamin triphosphate. Thiamin diphosphate + ADP <=> Thiamin triphosphate + AMP (R11319, EC 2.7.4.3). Catalysed by adenylate kinase: THC_1064, THC_1699.
  Inositol 1-phosphate <=> myo-Inositol. Inositol 1-phosphate + H2O <=> myo-Inositol + Orthophosphate (R01185, EC 3.1.3.25). Catalysed by myo-inositol-1(or 4)-monophosphatase: THC_0976.
  Triacylated phosphatidyl-myo-inositol dimannoside <=> Triacylated phosphatidyl-myo-inositol trimannoside. GDP-D-mannose + Triacylated phosphatidyl-myo-inositol dimannoside <=> GDP + Triacylated phosphatidyl-myo-inositol trimannoside (R11994, EC 2.4.1.-). Catalysed by alpha-1,6-mannosyltransferase: THC_1220.
  Menaquinone <=> Menaquinol. Menaquinone + H+ + NADH <=> Menaquinol + NAD+ (R02964, EC 1.6.5.2). Catalysed by NAD(P)H dehydrogenase (quinone): THC_1286.
  2-Polyprenyl-6-methoxy-1,4-benzoquinone <=> 2-Polyprenyl-3-methyl-6-methoxy-1,4-benzoquinone. 2-Polyprenyl-6-methoxy-1,4-benzoquinone + S-Adenosyl-L-methionine <=> 2-Polyprenyl-3-methyl-6-methoxy-1,4-benzoquinone + S-Adenosyl-L-homocysteine (R08774). Catalysed by demethylmenaquinone methyltransferase / 2-methoxy-6-polyprenyl-1,4-benzoquinol methylase: THC_0245.
  Links Ubiquinol and Ubiquinone. 2 Ubiquinol + Oxygen + 4 H+ <=> 2 Ubiquinone + 2 H2O + 4 H+ (R11325, EC 7.1.1.7). Catalysed by cytochrome bd ubiquinol oxidase subunit I: THC_0974; cytochrome bd ubiquinol oxidase subunit II: THC_0975.
  L-Aspartate 4-semialdehyde <=> L-Homocysteine. Hydrogen sulfide + L-Aspartate 4-semialdehyde + 2 Reduced ferredoxin + 2 H+ <=> L-Homocysteine + H2O + 2 Oxidized ferredoxin (R12505, EC 2.8.1.16). Catalysed by L-aspartate semialdehyde sulfurtransferase: THC_0177; L-aspartate semialdehyde sulfurtransferase ferredoxin: THC_0798.
  meso-2,6-Diaminoheptanedioate <=> UDP-N-acetylmuramoyl-L-alanyl-gamma-D-glutamyl-meso-2,6-diaminopimelate. ATP + UDP-N-acetylmuramoyl-L-alanyl-D-glutamate + meso-2,6-Diaminoheptanedioate <=> ADP + Orthophosphate + UDP-N-acetylmuramoyl-L-alanyl-gamma-D-glutamyl-meso-2,6-diaminopimelate (R02788, EC 6.3.2.13). Catalysed by UDP-N-acetylmuramoyl-L-alanyl-D-glutamate--2,6-diaminopimelate ligase: THC_0792.
  UDP-N-acetylmuramoyl-L-alanyl-gamma-D-glutamyl-meso-2,6-diaminopimelate <=> UDP-N-acetylmuramoyl-L-alanyl-D-glutamyl-6-carboxy-L-lysyl-D-alanyl-D-alanine. ATP + UDP-N-acetylmuramoyl-L-alanyl-gamma-D-glutamyl-meso-2,6-diaminopimelate + D-Alanyl-D-alanine <=> ADP + Orthophosphate + UDP-N-acetylmuramoyl-L-alanyl-D-glutamyl-6-carboxy-L-lysyl-D-alanyl-D-alanine (R04617, EC 6.3.2.10). Catalysed by UDP-N-acetylmuramoyl-tripeptide--D-alanyl-D-alanine ligase: THC_0791.
  UDP-N-acetylmuramoyl-L-alanyl-D-glutamyl-6-carboxy-L-lysyl-D-alanyl-D-alanine <=> Undecaprenyl-diphospho-N-acetylmuramoyl-L-alanyl-D-glutamyl-meso-2,6-diaminopimeloyl-D-alanyl-D-alanine. UDP-N-acetylmuramoyl-L-alanyl-D-glutamyl-6-carboxy-L-lysyl-D-alanyl-D-alanine + di-trans,poly-cis-Undecaprenyl phosphate <=> UMP + Undecaprenyl-diphospho-N-acetylmuramoyl-L-alanyl-D-glutamyl-meso-2,6-diaminopimeloyl-D-alanyl-D-alanine (R05630, EC 2.7.8.13). Catalysed by phospho-N-acetylmuramoyl-pentapeptide-transferase: THC_0790.
  Undecaprenyl-diphospho-N-acetylmuramoyl-L-alanyl-D-glutamyl-meso-2,6-diaminopimeloyl-D-alanyl-D-alanine <=> Undecaprenyl-diphospho-N-acetylmuramoyl-(N-acetylglucosamine)-L-alanyl-D-glutamyl-meso-2,6-diaminopimeloyl-D-alanyl-D-alanine. Undecaprenyl-diphospho-N-acetylmuramoyl-L-alanyl-D-glutamyl-meso-2,6-diaminopimeloyl-D-alanyl-D-alanine + UDP-N-acetyl-alpha-D-glucosamine <=> Undecaprenyl-diphospho-N-acetylmuramoyl-(N-acetylglucosamine)-L-alanyl-D-glutamyl-meso-2,6-diaminopimeloyl-D-alanyl-D-alanine + UDP (R05032, EC 2.4.1.227). Catalysed by UDP-N-acetylglucosamine--N-acetylmuramyl-(pentapeptide) pyrophosphoryl-undecaprenol N-acetylglucosamine transferase: THC_0788.
  UDP-glucose <=> D-Glucose 1-phosphate. UDP-glucose + H2O <=> UMP + D-Glucose 1-phosphate (R00287, EC 3.6.1.9). Catalysed by nucleoside triphosphate diphosphatase: THC_0562.
  Phenylacetyl-CoA <=> Phenylacetic acid. Phenylacetyl-CoA + H2O <=> Phenylacetic acid + CoA (R09840, EC 3.1.2.-). Catalysed by acyl-CoA thioesterase: THC_1670.
  Nicotinate D-ribonucleotide <=> Deamino-NAD+. Deamino-NAD+ + H2O <=> AMP + Nicotinate D-ribonucleotide (R03004, EC 3.6.1.9). Catalysed by nucleoside triphosphate diphosphatase: THC_0562.
  Nicotinate D-ribonucleotide <=> Nicotinate D-ribonucleoside. Nicotinate D-ribonucleotide + H2O <=> Nicotinate D-ribonucleoside + Orthophosphate (R03346, EC 3.1.3.5). Catalysed by 5'/3'-nucleotidase: THC_1226.
  Nicotinate D-ribonucleoside <=> Nicotinate. Nicotinate D-ribonucleoside + Orthophosphate <=> Nicotinate + alpha-D-Ribose 1-phosphate + H+ (R02295, EC 2.4.2.1). Catalysed by purine-nucleoside phosphorylase: THC_0161; purine-nucleoside phosphorylase: THC_0744.
  NAD+ <=> NADP+. ATP + NAD+ <=> ADP + NADP+ (R00104, EC 2.7.1.23). Catalysed by NAD+ kinase: THC_0897.
  dGDP <=> dGMP. ATP + dGMP <=> ADP + dGDP (R02090, EC 2.7.4.8). Catalysed by guanylate kinase: THC_0338.
  dCDP <=> dCMP. ATP + dCMP <=> ADP + dCDP (R01665, EC 2.7.4.25). Catalysed by CMP/dCMP kinase: THC_0538.
  L-Alanine <=> D-Alanine (R00401, EC 5.1.1.1). Catalysed by alanine racemase: THC_0865.
  Formate <=> CO2. Formate + NAD+ <=> H+ + CO2 + NADH (R00519, EC 1.17.1.9). Catalysed by formate dehydrogenase major subunit: THC_1766; formate dehydrogenase iron-sulfur subunit: THC_1495; formate dehydrogenase subunit gamma: THC_1496.
  Indole <=> L-Tryptophan. L-Serine + Indole <=> L-Tryptophan + H2O (R00674, EC 4.2.1.20). Catalysed by tryptophan synthase alpha chain: THC_1112; tryptophan synthase beta chain: THC_1111; tryptophan synthase beta chain: THC_1016.
  dTTP <=> dTMP. dTTP + H2O <=> dTMP + Diphosphate (R11323, EC 3.6.1.9). Catalysed by nucleoside triphosphate diphosphatase: THC_0562.
  Thymidine <=> dTMP. dTMP + H2O <=> Thymidine + Orthophosphate (R01569, EC 3.1.3.5). Catalysed by 5'/3'-nucleotidase: THC_1226.
  Biotin <=> Biotinyl-5'-AMP. ATP + Biotin <=> Diphosphate + Biotinyl-5'-AMP (R01074, EC 6.3.4.15). Catalysed by BirA family transcriptional regulator, biotin operon repressor / biotin---[acetyl-CoA-carboxylase] ligase: THC_0273, THC_1798.
  Biotinyl-5'-AMP <=> Holo-[carboxylase]. Biotinyl-5'-AMP + Apo-[carboxylase] <=> AMP + Holo-[carboxylase] (R05145, EC 6.3.4.15). Catalysed by BirA family transcriptional regulator, biotin operon repressor / biotin---[acetyl-CoA-carboxylase] ligase: THC_0273, THC_1798.
  Starch <=> Dextrin. Starch <=> Dextrin + Maltose (R02112, EC 3.2.1.1). Catalysed by alpha-amylase: THC_0893.
  Maltodextrin <=> Maltose. Maltodextrin + H2O <=> Maltose (R11262, EC 3.2.1.1). Catalysed by alpha-amylase: THC_0893.
  S-Adenosyl-L-homocysteine <=> S-Inosyl-L-homocysteine. S-Adenosyl-L-homocysteine + H2O <=> S-Inosyl-L-homocysteine + Ammonia (R00193, EC 3.5.4.28). Catalysed by 5-methylthioadenosine/S-adenosylhomocysteine deaminase: THC_0108.
  O-Acetyl-L-serine <=> S-Sulfo-L-cysteine. O-Acetyl-L-serine + Thiosulfate <=> S-Sulfo-L-cysteine + Acetate (R03132, EC 2.5.1.144). Catalysed by S-sulfo-L-cysteine synthase (O-acetyl-L-serine-dependent): THC_0214.
  Reduced FMN <=> Prenylated FMNH2. Dimethylallyl phosphate + Reduced FMN <=> Prenylated FMNH2 + Orthophosphate (R11225, EC 2.5.1.129). Catalysed by flavin prenyltransferase: THC_1735.
  Molybdoenzyme molybdenum cofactor <=> Guanylyl molybdenum cofactor. Molybdoenzyme molybdenum cofactor + GTP <=> Guanylyl molybdenum cofactor + Diphosphate (R11581, EC 2.7.7.77). Catalysed by molybdenum cofactor guanylyltransferase: THC_1023.
  Propanoate <=> Propanoyl-CoA. ATP + Propanoate + CoA <=> AMP + Diphosphate + Propanoyl-CoA (R00925, EC 6.2.1.1). Catalysed by acetyl-CoA synthetase: THC_0109.
  D-Tagatose 6-phosphate <=> D-Tagatose 1,6-bisphosphate. D-Tagatose 6-phosphate + ATP <=> D-Tagatose 1,6-bisphosphate + ADP (R03236, EC 2.7.1.11). Catalysed by 6-phosphofructokinase 1: THC_1161.
  D-Tagatose 6-phosphate <=> D-Tagatose 1,6-bisphosphate. CTP + D-Tagatose 6-phosphate <=> CDP + D-Tagatose 1,6-bisphosphate (R03237, EC 2.7.1.11). Catalysed by 6-phosphofructokinase 1: THC_1161.
  D-Tagatose 6-phosphate <=> D-Tagatose 1,6-bisphosphate. UTP + D-Tagatose 6-phosphate <=> UDP + D-Tagatose 1,6-bisphosphate (R03238, EC 2.7.1.11). Catalysed by 6-phosphofructokinase 1: THC_1161.
  D-Tagatose 6-phosphate <=> D-Tagatose 1,6-bisphosphate. ITP + D-Tagatose 6-phosphate <=> IDP + D-Tagatose 1,6-bisphosphate (R03239, EC 2.7.1.11). Catalysed by 6-phosphofructokinase 1: THC_1161.
  myo-Inositol 4-phosphate <=> myo-Inositol. myo-Inositol 4-phosphate + H2O <=> myo-Inositol + Orthophosphate (R01186, EC 3.1.3.25). Catalysed by myo-inositol-1(or 4)-monophosphatase: THC_0976.
  N1-(3-Aminopropyl)agmatine <=> Spermidine. N1-(3-Aminopropyl)agmatine + H2O <=> Spermidine + Urea (R10347, EC 3.5.3.24). Catalysed by N1-aminopropylagmatine ureohydrolase: THC_1640.
  3,4-Dihydroxymandelaldehyde <=> 3,4-Dihydroxyphenylethyleneglycol. 3,4-Dihydroxyphenylethyleneglycol + NAD+ <=> 3,4-Dihydroxymandelaldehyde + NADH + H+ (R04880, EC 1.1.1.1). Catalysed by alcohol dehydrogenase, propanol-preferring: THC_0133.
  Creatinine <=> Creatine. Creatinine + H2O <=> Creatine (R01884, EC 3.5.2.10). Catalysed by creatinine amidohydrolase: THC_0404.
  N-Methylhydantoin <=> N-Carbamoylsarcosine. ATP + N-Methylhydantoin + 2 H2O <=> ADP + Orthophosphate + N-Carbamoylsarcosine (R03187, EC 3.5.2.14). Catalysed by N-methylhydantoinase A: THC_0326; N-methylhydantoinase B: THC_0327.
  3'-Phosphoadenylyl sulfate <=> Adenylyl sulfate. 3'-Phosphoadenylyl sulfate + H2O <=> Adenylyl sulfate + Orthophosphate (R00508, EC 3.1.3.7). Catalysed by bifunctional oligoribonuclease and PAP phosphatase NrnA: THC_0032.
  sn-Glycerol 3-phosphate <=> Glycerone phosphate. sn-Glycerol 3-phosphate + NAD+ <=> Glycerone phosphate + NADH + H+ (R00842, EC 1.1.1.94). Catalysed by glycerol-3-phosphate dehydrogenase (NAD(P)+): THC_1369.
  sn-Glycerol 3-phosphate <=> Glycerone phosphate. sn-Glycerol 3-phosphate + NADP+ <=> Glycerone phosphate + NADPH + H+ (R00844, EC 1.1.1.94). Catalysed by glycerol-3-phosphate dehydrogenase (NAD(P)+): THC_1369.
  sn-Glycerol 3-phosphate <=> 1-Acyl-sn-glycerol 3-phosphate. Acyl phosphate + sn-Glycerol 3-phosphate <=> 1-Acyl-sn-glycerol 3-phosphate + Orthophosphate (R12241, EC 2.3.1.275). Catalysed by acyl phosphate:glycerol-3-phosphate acyltransferase: THC_0439.
  CDP-diacylglycerol <=> Phosphatidylglycerophosphate. CDP-diacylglycerol + sn-Glycerol 3-phosphate <=> CMP + Phosphatidylglycerophosphate (R01801, EC 2.7.8.5). Catalysed by CDP-diacylglycerol---glycerol-3-phosphate 3-phosphatidyltransferase: THC_1453.
  Phosphatidylglycerophosphate <=> Phosphatidylglycerol. Phosphatidylglycerophosphate + H2O <=> Phosphatidylglycerol + Orthophosphate (R02029, EC 3.1.3.27). Catalysed by phosphatidylglycerophosphatase A: THC_0504.
  CDP-diacylglycerol + Phosphatidylglycerol <=> Cardiolipin. Phosphatidylglycerol + CDP-diacylglycerol <=> Cardiolipin + CMP (R02030, EC 2.7.8.41). Catalysed by cardiolipin synthase (CMP-forming): THC_1482.
  D-Glucose 6-phosphate <=> D-Glucose. ATP + D-Glucose <=> ADP + D-Glucose 6-phosphate (R00299, EC 2.7.1.2). Catalysed by glucokinase: THC_1056.
  D-Glucose 6-phosphate <=> D-Fructose 6-phosphate (R00771, EC 5.3.1.9). Catalysed by glucose-6-phosphate isomerase: THC_1017.
  D-Glucose 6-phosphate <=> 1D-myo-Inositol 3-phosphate (R07324, EC 5.5.1.4). Catalysed by myo-inositol-1-phosphate synthase: THC_0990.
  Tetrathionate <=> Thiosulfate. Tetrathionate + 2 e- <=> 2 Thiosulfate (R10150). Catalysed by tetrathionate reductase subunit B: THC_1324.
  L-Fuculose 1-phosphate <=> Glycerone phosphate. L-Fuculose 1-phosphate <=> Glycerone phosphate + (S)-Lactaldehyde (R02262, EC 4.1.2.17). Catalysed by L-fuculose-phosphate aldolase: THC_1245.
  Trithionate <=> HSO3-. Trithionate + HO- + NAD+ + 2 H2O <=> 3 HSO3- + NADH + H+ (R00295, EC 1.8.1.22). Catalysed by dissimilatory sulfite reductase alpha subunit: THC_0449; dissimilatory sulfite reductase beta subunit: THC_0450.
  L-Asparagine <=> L-Aspartate. ATP + L-Aspartate + L-Glutamine + H2O <=> AMP + Diphosphate + L-Asparagine + L-Glutamate (R00578, EC 6.3.5.4). Catalysed by asparagine synthase (glutamine-hydrolysing): THC_1187, THC_1199, THC_1557.
  ITP <=> IMP. ITP + H2O <=> IMP + Diphosphate (R00720, EC 3.6.1.66). Catalysed by XTP/dITP diphosphohydrolase: THC_0427; nucleoside triphosphate diphosphatase: THC_0562.
  ITP <=> IDP. ATP + IDP <=> ADP + ITP (R00722, EC 2.7.4.6). Catalysed by nucleoside-diphosphate kinase: THC_1583.
  Ethanol <=> Acetaldehyde. Ethanol + NAD+ <=> Acetaldehyde + NADH + H+ (R00754, EC 1.1.1.1). Catalysed by alcohol dehydrogenase, propanol-preferring: THC_0133.
  Cob(I)alamin <=> Cobamide coenzyme. ATP + Cob(I)alamin <=> Triphosphate + Cobamide coenzyme (R01492, EC 2.5.1.17). Catalysed by cob(I)alamin adenosyltransferase: THC_0241.
  Deoxycytidine <=> dCMP. dCMP + H2O <=> Deoxycytidine + Orthophosphate (R01664, EC 3.1.3.5). Catalysed by 5'/3'-nucleotidase: THC_1226.
  (R)-S-Lactoylglutathione <=> (R)-Lactate. (R)-S-Lactoylglutathione + H2O <=> Glutathione + (R)-Lactate (R01736, EC 3.1.2.6). Catalysed by hydroxyacylglutathione hydrolase: THC_1368, THC_1422.
  Nicotinamide-beta-riboside <=> Nicotinamide. Nicotinamide-beta-riboside + Orthophosphate <=> Nicotinamide + alpha-D-Ribose 1-phosphate (R02294, EC 2.4.2.1). Catalysed by purine-nucleoside phosphorylase: THC_0161; purine-nucleoside phosphorylase: THC_0744.
  Nicotinamide-beta-riboside <=> Nicotinamide D-ribonucleotide. Nicotinamide D-ribonucleotide + H2O <=> Nicotinamide-beta-riboside + Orthophosphate (R02323, EC 3.1.3.5). Catalysed by 5'/3'-nucleotidase: THC_1226.
  Nicotinamide D-ribonucleotide <=> NAD+. NAD+ + H2O <=> AMP + Nicotinamide D-ribonucleotide (R00103, EC 3.6.1.9). Catalysed by nucleoside triphosphate diphosphatase: THC_0562.
  Nicotinamide D-ribonucleotide <=> NAD+. ATP + Nicotinamide D-ribonucleotide <=> Diphosphate + NAD+ (R00137, EC 2.7.7.18). Catalysed by nicotinate-nucleotide adenylyltransferase: THC_0962.
  Deoxyuridine <=> dUMP. dUMP + H2O <=> Deoxyuridine + Orthophosphate (R02102, EC 3.1.3.5). Catalysed by 5'/3'-nucleotidase: THC_1226.
  Deoxyuridine <=> Uracil. Deoxyuridine + Orthophosphate <=> Uracil + 2-Deoxy-D-ribose 1-phosphate (R02484, EC 2.4.2.1). Catalysed by purine-nucleoside phosphorylase: THC_0161; purine-nucleoside phosphorylase: THC_0744.
  beta-D-Fructose 6-phosphate <=> alpha-D-Glucose 6-phosphate. alpha-D-Glucose 6-phosphate <=> beta-D-Fructose 6-phosphate (R02740, EC 5.3.1.9). Catalysed by glucose-6-phosphate isomerase: THC_1017.
  3-Oxoacyl-[acyl-carrier protein] <=> (3R)-3-Hydroxyacyl-[acyl-carrier protein]. (3R)-3-Hydroxyacyl-[acyl-carrier protein] + NADP+ <=> 3-Oxoacyl-[acyl-carrier protein] + NADPH + H+ (R02767, EC 1.1.1.100). Catalysed by 3-oxoacyl-[acyl-carrier protein] reductase: THC_0500.
  (3R)-3-Hydroxyacyl-[acyl-carrier protein] <=> trans-2,3-Dehydroacyl-[acyl-carrier protein]. (3R)-3-Hydroxyacyl-[acyl-carrier protein] <=> trans-2,3-Dehydroacyl-[acyl-carrier protein] + H2O (R10208, EC 4.2.1.59). Catalysed by 3-hydroxyacyl-[acyl-carrier-protein] dehydratase: THC_1536.
  UDP-N-acetylmuramoyl-L-alanine <=> UDP-N-acetylmuramoyl-L-alanyl-D-glutamate. ATP + UDP-N-acetylmuramoyl-L-alanine + D-Glutamate <=> ADP + Orthophosphate + UDP-N-acetylmuramoyl-L-alanyl-D-glutamate (R02783, EC 6.3.2.9). Catalysed by UDP-N-acetylmuramoylalanine--D-glutamate ligase: THC_0789.
  UDP-N-acetylmuramoyl-L-alanyl-gamma-D-glutamyl-L-lysine <=> UDPMurNAc(oyl-L-Ala-D-gamma-Glu-L-Lys-D-Ala-D-Ala). ATP + UDP-N-acetylmuramoyl-L-alanyl-gamma-D-glutamyl-L-lysine + D-Alanyl-D-alanine <=> ADP + Orthophosphate + UDPMurNAc(oyl-L-Ala-D-gamma-Glu-L-Lys-D-Ala-D-Ala) (R04573, EC 6.3.2.10). Catalysed by UDP-N-acetylmuramoyl-tripeptide--D-alanyl-D-alanine ligase: THC_0791.
  UDPMurNAc(oyl-L-Ala-D-gamma-Glu-L-Lys-D-Ala-D-Ala) <=> MurAc(oyl-L-Ala-D-gamma-Glu-L-Lys-D-Ala-D-Ala)-diphospho-undecaprenol. UDPMurNAc(oyl-L-Ala-D-gamma-Glu-L-Lys-D-Ala-D-Ala) + di-trans,poly-cis-Undecaprenyl phosphate <=> UMP + MurAc(oyl-L-Ala-D-gamma-Glu-L-Lys-D-Ala-D-Ala)-diphospho-undecaprenol (R05629, EC 2.7.8.13). Catalysed by phospho-N-acetylmuramoyl-pentapeptide-transferase: THC_0790.
  MurAc(oyl-L-Ala-D-gamma-Glu-L-Lys-D-Ala-D-Ala)-diphospho-undecaprenol <=> Undecaprenyl-diphospho-N-acetylmuramoyl-(N-acetylglucosamine)-L-alanyl-gamma-D-glutamyl-L-lysyl-D-alanyl-D-alanine. MurAc(oyl-L-Ala-D-gamma-Glu-L-Lys-D-Ala-D-Ala)-diphospho-undecaprenol + UDP-N-acetyl-alpha-D-glucosamine <=> Undecaprenyl-diphospho-N-acetylmuramoyl-(N-acetylglucosamine)-L-alanyl-gamma-D-glutamyl-L-lysyl-D-alanyl-D-alanine + UDP (R05662, EC 2.4.1.227). Catalysed by UDP-N-acetylglucosamine--N-acetylmuramyl-(pentapeptide) pyrophosphoryl-undecaprenol N-acetylglucosamine transferase: THC_0788.
  XTP <=> Xanthosine 5'-phosphate. XTP + H2O <=> Xanthosine 5'-phosphate + Diphosphate (R02720, EC 3.6.1.66). Catalysed by XTP/dITP diphosphohydrolase: THC_0427.
  Pantetheine <=> Pantetheine 4'-phosphate. ATP + Pantetheine <=> ADP + Pantetheine 4'-phosphate (R02971, EC 2.7.1.33). Catalysed by type III pantothenate kinase: THC_1507.
  UDP-N-acetylmuramoyl-L-alanine <=> UDP-N-acetylmuramate. ATP + UDP-N-acetylmuramate + L-Alanine <=> ADP + Orthophosphate + UDP-N-acetylmuramoyl-L-alanine (R03193, EC 6.3.2.8). Catalysed by UDP-N-acetylmuramate--alanine ligase: THC_0787.
  2',3'-Cyclic AMP <=> 3'-AMP. 2',3'-Cyclic AMP + H2O <=> 3'-AMP (R03537, EC 3.1.4.16). Catalysed by 2',3'-cyclic-nucleotide 2'-phosphodiesterase: THC_1478.
  3'-AMP <=> Adenosine. 3'-AMP + H2O <=> Adenosine + Orthophosphate (R01562, EC 3.1.3.6). Catalysed by 5'/3'-nucleotidase: THC_1226.
  2',3'-Cyclic UMP <=> 3'-UMP. 2',3'-Cyclic UMP + H2O <=> 3'-UMP (R03538, EC 3.1.4.16). Catalysed by 2',3'-cyclic-nucleotide 2'-phosphodiesterase: THC_1478.
  3'-UMP <=> Uridine. 3'-UMP + H2O <=> Uridine + Orthophosphate (R01877, EC 3.1.3.6). Catalysed by 5'/3'-nucleotidase: THC_1226.
  Carbamate <=> Carbamoyl phosphate. ATP + Carbamate <=> ADP + Carbamoyl phosphate (R01395, EC 6.3.5.5). Catalysed by carbamoyl-phosphate synthase large subunit: THC_1793; carbamoyl-phosphate synthase small subunit: THC_1223.
  D-Allose 6-phosphate <=> D-Allulose 6-phosphate (R09030, EC 5.3.1.6). Catalysed by ribose 5-phosphate isomerase B: THC_0264.
  Hydrogen selenide <=> Selenophosphoric acid. ATP + Hydrogen selenide + H2O <=> AMP + Selenophosphoric acid + Orthophosphate (R03595, EC 2.7.9.3). Catalysed by selenide, water dikinase: THC_1500.
  Selenophosphoric acid <=> L-Selenocysteinyl-tRNA(Sec). L-Seryl-tRNA(Sec) + Selenophosphoric acid <=> L-Selenocysteinyl-tRNA(Sec) + Orthophosphate (R08219, EC 2.9.1.1). Catalysed by L-seryl-tRNA(Ser) seleniumtransferase: THC_0627.
  Phylloquinone <=> Phylloquinol. Phylloquinone + NADH + H+ <=> Phylloquinol + NAD+ (R03816, EC 1.6.5.2). Catalysed by NAD(P)H dehydrogenase (quinone): THC_1286.
  Glutaminyl-tRNA <=> L-Glutamyl-tRNA(Gln). Glutaminyl-tRNA + L-Glutamate + Orthophosphate + ADP <=> L-Glutamyl-tRNA(Gln) + L-Glutamine + ATP + H2O (R03905, EC 6.3.5.7). Catalysed by aspartyl-tRNA(Asn)/glutamyl-tRNA(Gln) amidotransferase subunit A: THC_1514; aspartyl-tRNA(Asn)/glutamyl-tRNA(Gln) amidotransferase subunit B: THC_0280; aspartyl-tRNA(Asn)/glutamyl-tRNA(Gln) amidotransferase subunit C: THC_1515.
  2',3'-Cyclic CMP <=> 3'-CMP. 2',3'-Cyclic CMP + H2O <=> 3'-CMP (R03929, EC 3.1.4.16). Catalysed by 2',3'-cyclic-nucleotide 2'-phosphodiesterase: THC_1478.
  3'-CMP <=> Cytidine. 3'-CMP + H2O <=> Cytidine + Orthophosphate (R02370, EC 3.1.3.6). Catalysed by 5'/3'-nucleotidase: THC_1226.
  L-Selenomethionine <=> Selenomethionyl-tRNA(Met). ATP + L-Selenomethionine + tRNA(Met) <=> AMP + Diphosphate + Selenomethionyl-tRNA(Met) (R04773, EC 6.1.1.10). Catalysed by methionyl-tRNA synthetase: THC_1151.
  2',3'-Cyclic GMP <=> Guanosine 3'-phosphate. 2',3'-Cyclic GMP + H2O <=> Guanosine 3'-phosphate (R05135, EC 3.1.4.16). Catalysed by 2',3'-cyclic-nucleotide 2'-phosphodiesterase: THC_1478.
  Guanosine 3'-phosphate <=> Guanosine. Guanosine 3'-phosphate + H2O <=> Guanosine + Orthophosphate (R02148, EC 3.1.3.6). Catalysed by 5'/3'-nucleotidase: THC_1226.
  trans-3-Chloroallyl aldehyde <=> trans-3-Chloro-2-propene-1-ol. trans-3-Chloro-2-propene-1-ol + NAD+ <=> trans-3-Chloroallyl aldehyde + NADH + H+ (R05233, EC 1.1.1.1). Catalysed by alcohol dehydrogenase, propanol-preferring: THC_0133.
  cis-3-Chloroallyl aldehyde <=> cis-3-Chloro-2-propene-1-ol. cis-3-Chloro-2-propene-1-ol + NAD+ <=> cis-3-Chloroallyl aldehyde + NADH + H+ (R05234, EC 1.1.1.1). Catalysed by alcohol dehydrogenase, propanol-preferring: THC_0133.
  Cobalt-precorrin 3 <=> Cobalt-precorrin 4. Cobalt-precorrin 3 + S-Adenosyl-L-methionine <=> Cobalt-precorrin 4 + S-Adenosyl-L-homocysteine (R05809, EC 2.1.1.131). Catalysed by cobalt-precorrin 5A hydrolase / cobalt-factor III methyltransferase / precorrin-3B C17-methyltransferase: THC_0074.
  (S)-2-Aminobutanoate <=> 2-Oxobutanoate. (S)-2-Aminobutanoate + 2-Oxoglutarate <=> 2-Oxobutanoate + L-Glutamate (R10991, EC 2.6.1.42). Catalysed by branched-chain amino acid aminotransferase: THC_0839.
  Acyl-[acyl-carrier protein] <=> Acyl phosphate. Acyl-[acyl-carrier protein] + Orthophosphate <=> Acyl phosphate + Acyl-carrier protein (R12240, EC 2.3.1.274). Catalysed by phosphate acyltransferase: THC_0761.
  Acyl-[acyl-carrier protein] + Malonyl-[acyl-carrier protein] <=> 3-Oxoacyl-[acyl-carrier protein] + CO2 + Acyl-carrier protein (R02768, EC 2.3.1.179). Catalysed by 3-oxoacyl-[acyl-carrier-protein] synthase II: THC_0263.

## Other genes on the map
  THC_0520: hypothetical protein [K00412]
  THC_0515: F0F1 ATP synthase subunit A [K02108]
  THC_1353: ATP synthase F0 subunit A [K02108]
  THC_0294: hypothetical protein [K02109]
  THC_0295: hypothetical protein [K02109]
  THC_0516: F0F1 ATP synthase subunit C [K02110]
  THC_1354: ATP synthase F0 subunit C [K02110]
  THC_0297: ATP F0F1 synthase subunit alpha [K02111; EC 7.1.2.2, 7.2.2.1]
  THC_0518: F0F1 ATP synthase subunit alpha [K02111; EC 7.1.2.2, 7.2.2.1]
  THC_0299: ATP F0F1 synthase subunit beta [K02112; EC 7.1.2.2, 7.2.2.1]
  THC_0513: ATP synthase F0F1 subunit beta [K02112; EC 7.1.2.2, 7.2.2.1]
  THC_0296: ATP synthase F1 subunit delta [K02113]
  THC_0517: hypothetical protein [K02113]
  THC_0300: ATP synthase F0F1 subunit epsilon [K02114]
  THC_0514: hypothetical protein [K02114]
  THC_0298: ATP F0F1 synthase subunit gamma [K02115]
  THC_0519: ATP synthase F1 gammsubunit A [K02115]
  THC_0158: lipopolysaccharide heptosyltransferase I [K02841; EC 2.4.99.23]
  THC_0510: hypothetical protein [K02843; EC 2.4.99.24]
  THC_1551: hypothetical protein [K02847; EC 2.4.99.26]
  THC_0489: peptidoglycan transglycosylase [K03814; EC 2.4.99.28]
  THC_1128: hypothetical protein [K05366; EC 2.4.99.28, 3.4.16.4]
  THC_0292: hypothetical protein [K05515; EC 3.4.16.4]
  THC_1424: hypothetical protein [K07258; EC 3.4.16.4]
  THC_1504: cytochrome C552 [K08738]
  THC_0086: cytochrome C [K08906]
  THC_1014: beta-lactamase [K21469; EC 3.4.16.4]

## Modules complete in this genome
  Lysine biosynthesis, DAP aminotransferase pathway, aspartate => lysine (M00527)
  Valine/isoleucine biosynthesis, pyruvate => valine / 2-oxobutanoate => isoleucine (M00019)
  Shikimate pathway, phosphoenolpyruvate + erythrose-4P => chorismate (M00022)
  Tryptophan biosynthesis, chorismate => tryptophan (M00023)
  C10-C20 isoprenoid biosynthesis, bacteria (M00364)
  Ornithine biosynthesis, glutamate => ornithine (M00028)
  Adenine ribonucleotide biosynthesis, IMP => ADP,ATP (M00049)
  Guanine ribonucleotide biosynthesis, IMP => GDP,GTP (M00050)
  Pyrimidine ribonucleotide biosynthesis, UMP => UDP/UTP,CDP/CTP (M00052)
  CMP-KDO biosynthesis, ribulose-5P => CMP-KDO (M00063)
  ADP-LDmanHep biosynthesis, sedoheptulose-7P => ADP-LDmanHep (M00064)
  C1-unit interconversion, prokaryotes (M00140)
  C1-unit interconversion, eukaryotes (M00141)
  Citrate cycle, first carbon oxidation, oxaloacetate => 2-oxoglutarate (M00010)
  PRPP biosynthesis, ribose-5P => PRPP (M00005)
  NAD biosynthesis, aspartate => quinolinate => NAD (M00115)
  Pentose phosphate pathway, non-oxidative phase, fructose-6P => ribose-5P (M00007)
  Proline biosynthesis, glutamate => proline (M00015)
  Coenzyme A biosynthesis, pantothenate => CoA (M00120)
  UDP-Glc biosynthesis, Glc => UDP-Glc (M00549)
  F-type ATPase, prokaryotes and chloroplasts (M00157)
  Leucine biosynthesis, 2-oxoisovalerate => 2-oxoisocaproate (M00432)
  Dissimilatory sulfate reduction, sulfate => H2S (M00596)
  CAM (Crassulacean acid metabolism), dark (M00168)
  Pyruvate oxidation, pyruvate => acetyl-CoA (M00307)
  Phosphatidylethanolamine (PE) biosynthesis, PA => PS => PE (M00093)
  Arginine biosynthesis, ornithine => arginine (M00844)
  Heme biosynthesis, archaea, siroheme => heme (M00847)
  UDP-GlcNAc biosynthesis, prokaryotes, Fru-6P => UDP-GlcNAc (M00909)
  Thiamine biosynthesis, archaea, AIR (+ NAD+) => TMP/TPP (M00896)
  Menaquinone biosynthesis, futalosine pathway (M00930)
  UDP-MurNAc biosynthesis, Fru-6P => UDP-MurNAc (M00995)
  PreQ1 biosynthesis, GTP => 7-Aminomethyl-7-deazaguanine (M00988)
  UDP-GlcA/GalA biosynthesis, UDP-Glc => UDP-GlcA => UDP-GalA (M00999)
